A KEGG organism pathway
Organism: Clostridium botulinum F Langeland (Prokaryotes > Bacteria > Clostridia > Clostridium)
Projected from a reference pathway through KEGG orthologs, so not all of it need apply to this organism.

Reaction sequence 1 (genes listed for only part of it)
1) GTP => 2,5-Diamino-6-(5-phospho-D-ribosylamino)pyrimidin-4(3H)-one. GTP + 4 H2O <=> Formate + 2,5-Diamino-6-(5-phospho-D-ribosylamino)pyrimidin-4(3H)-one + 2 Orthophosphate (R00425, EC 3.5.4.25). Catalysed by 3,4-dihydroxy 2-butanone 4-phosphate synthase / GTP cyclohydrolase II: ribAB (CLI_2920).
2) 2,5-Diamino-6-(5-phospho-D-ribosylamino)pyrimidin-4(3H)-one => 5-Amino-6-(5'-phosphoribosylamino)uracil. 2,5-Diamino-6-(5-phospho-D-ribosylamino)pyrimidin-4(3H)-one + H2O <=> 5-Amino-6-(5'-phosphoribosylamino)uracil + Ammonia (R03459, EC 3.5.4.26). Catalysed by diaminohydroxyphosphoribosylaminopyrimidine deaminase / 5-amino-6-(5-phosphoribosylamino)uracil reductase: ribD (CLI_2922).
3) 5-Amino-6-(5'-phosphoribosylamino)uracil => 5-Amino-6-(5'-phospho-D-ribitylamino)uracil. 5-Amino-6-(5'-phospho-D-ribitylamino)uracil + NADP+ <=> 5-Amino-6-(5'-phosphoribosylamino)uracil + NADPH + H+ (R03458, EC 1.1.1.193). Catalysed by diaminohydroxyphosphoribosylaminopyrimidine deaminase / 5-amino-6-(5-phosphoribosylamino)uracil reductase: ribD.
4) 5-Amino-6-(5'-phospho-D-ribitylamino)uracil => 5-Amino-6-(1-D-ribitylamino)uracil. Reaction R07280. No gene is listed for this step.
5) New starting compound: D-Ribulose 5-phosphate => L-3,4-Dihydroxybutan-2-one 4-phosphate. D-Ribulose 5-phosphate <=> L-3,4-Dihydroxybutan-2-one 4-phosphate + Formate (R07281, EC 4.1.99.12). Catalysed by 3,4-dihydroxy 2-butanone 4-phosphate synthase: ribB (CLI_2975); 3,4-dihydroxy 2-butanone 4-phosphate synthase / GTP cyclohydrolase II: ribAB.
6) 5-Amino-6-(1-D-ribitylamino)uracil + L-3,4-Dihydroxybutan-2-one 4-phosphate => 6,7-Dimethyl-8-(D-ribityl)lumazine. 5-Amino-6-(1-D-ribitylamino)uracil + L-3,4-Dihydroxybutan-2-one 4-phosphate <=> 6,7-Dimethyl-8-(D-ribityl)lumazine + 2 H2O + Orthophosphate (R04457, EC 2.5.1.78). Catalysed by 6,7-dimethyl-8-ribityllumazine synthase: ribH (CLI_2919).
7) 6,7-Dimethyl-8-(D-ribityl)lumazine => Riboflavin. 2 6,7-Dimethyl-8-(D-ribityl)lumazine <=> Riboflavin + 5-Amino-6-(1-D-ribitylamino)uracil (R00066, EC 2.5.1.9). Catalysed by riboflavin synthase: ribE (CLI_2921).
8) Riboflavin => FMN. ATP + Riboflavin <=> ADP + FMN (R00549, EC 2.7.1.26). Catalysed by riboflavin kinase / FMN adenylyltransferase: ribF (CLI_2470).
9) FMN => FAD. ATP + FMN <=> Diphosphate + FAD (R00161, EC 2.7.7.2). Catalysed by riboflavin kinase / FMN adenylyltransferase: ribF.

Further reactions
- Dimethylallyl diphosphate => Dimethylallyl phosphate. Dimethylallyl diphosphate + H2O <=> Dimethylallyl phosphate + Orthophosphate (R12896, EC 3.6.1.-). Catalysed by ADP-ribose diphosphatase: CLI_1871, CLI_0558.
- Prenol => Dimethylallyl phosphate. Prenol + ATP <=> Dimethylallyl phosphate + ADP (R12897, EC 2.7.1.-). Catalysed by hydroxyethylthiazole kinase: thiM-1 (CLI_0535), thiM-2 (CLI_2303).

Compounds on the reference map, across all species
FAD; GTP; FMN; D-Ribulose 5-phosphate; Dimethylallyl diphosphate; Riboflavin; Ribitol; Reduced riboflavin; 5-Amino-6-(5'-phosphoribosylamino)uracil; 2,5-Diamino-6-(5-phospho-D-ribosylamino)pyrimidin-4(3H)-one; FADH2; Prenol; Lumichrome; Reduced FMN; Dimethylbenzimidazole; 6,7-Dimethyl-8-(D-ribityl)lumazine; 5-Amino-6-(5'-phospho-D-ribitylamino)uracil; 5-Amino-6-(1-D-ribitylamino)uracil; 7-Hydroxy-6-methyl-8-ribityllumazine; L-3,4-Dihydroxybutan-2-one 4-phosphate; 2-Amino-5-formylamino-6-(5-phospho-D-ribosylamino)pyrimidin-4(3H)-one; 2,5-Diamino-6-(5-phospho-D-ribitylamino)pyrimidin-4(3H)-one; Dimethylallyl phosphate; Prenylated FMNH2

The pathway described above: Riboflavin metabolism - Clostridium botulinum F Langeland
KEGG pathway cbf00740
Class: Metabolism > Metabolism of cofactors and vitamins

Related pathways
- Pentose phosphate pathway; Pentose and glucuronate interconversions; Purine metabolism; Porphyrin metabolism; Terpenoid backbone biosynthesis
